Phenylalanine, tyrosine and tryptophan biosynthesis in an organism or community that the file does not name
Subsystem of gapfilled_cpd10515_c0 (C-CoMP-STC/GEM-mit1002), a genome-scale metabolic model of an organism or community that the file does not name. It holds 20 reactions and 17 genes.
The model file names no subsystems; reactions are grouped by the subsystem or pathway that their identifiers have in BiGG, VMH, KEGG or MetaCyc, so a group may be only a fragment of its pathway.

1. ATP:shikimate 3-phosphotransferase (rxn01739_c0), EC 2.7.1.71
   ATP + Shikimate -> ADP + H+ + 3-phosphoshikimate  (cytosol)
   Genes: 432

2. Phosphoenolpyruvate:3-phosphoshikimate 5-O-(1-carboxyvinyl)-transferase (rxn02476_c0), EC 2.5.1.19
   Phosphoenolpyruvate + 3-phosphoshikimate <-> Phosphate + 5-O--1-Carboxyvinyl-3-phosphoshikimate  (cytosol)
   Genes: 1275 or 2106

3. 5-O-(1-Carboxyvinyl)-3-phosphoshikimate phosphate-lyase (chorismate-forming) (rxn01255_c0), EC 4.2.3.5
   5-O--1-Carboxyvinyl-3-phosphoshikimate -> Phosphate + Chorismate  (cytosol)
   Genes: 1194

4. Chorismate pyruvate-lyase (amino-accepting) (rxn00727_c0), EC 4.1.3.27
   L-Glutamine + Chorismate -> Pyruvate + L-Glutamate + H+ + Anthranilate  (cytosol)
   Genes: 1377 and 1376

5. N-(5-Phospho-D-ribosyl)anthranilate:pyrophosphate phosphoribosyl-transferase (rxn00791_c0), EC 2.4.2.18
   Anthranilate + PRPP -> PPi + H+ + N-5-phosphoribosyl-anthranilate  (cytosol)
   Genes: 1375

6. N-(5-Phospho-beta-D-ribosyl)anthranilate ketol-isomerase (rxn02508_c0), EC 5.3.1.24
   N-5-phosphoribosyl-anthranilate <-> 1-(2-carboxyphenylamino)-1-deoxyribulose 5-phosphate  (cytosol)
   Genes: 1374

7. 1-(2-Carboxyphenylamino)-1-deoxy-D-ribulose-5-phosphate carboxy-lyase(cyclizing) (rxn02507_c0), EC 4.1.1.48
   H+ + 1-(2-carboxyphenylamino)-1-deoxyribulose 5-phosphate -> H2O + CO2 + Indoleglycerol phosphate  (cytosol)
   Genes: 1374

8. (1S,2R)-1-C-(indol-3-yl)glycerol 3-phosphate D-glyceraldehyde-3-phosphate-lyase (rxn01682_c0), EC 4.1.2.8, 4.2.1.20
   Indoleglycerol phosphate <-> Glyceraldehyde3-phosphate + indol  (cytosol)
   Genes: 1373 and 1372

9. L-serine hydro-lyase (adding indole; L-tryptophan-forming) (rxn00474_c0), EC 4.2.1.122, 4.2.1.20
   L-Serine + indol -> H2O + L-Tryptophan  (cytosol)
   Genes: 1373 and 1372

10. Chorismate pyruvatemutase (rxn01256_c0), EC 5.4.99.5
   Chorismate -> Prephenate  (cytosol)
   Genes: 1276 or 1275 or 1276

11. Prephenate:NAD+ oxidoreductase(decarboxylating) (rxn01268_c0), EC 1.3.1.12
   NAD + Prephenate -> NADH + CO2 + p-hydroxyphenylpyruvate  (cytosol)
   Genes: 1275 or 2106

12. Prephenate:NADP+ oxidoreductase(decarboxylating) (rxn01269_c0), EC 1.3.1.13
   NADP + Prephenate -> NADPH + CO2 + p-hydroxyphenylpyruvate  (cytosol)
   Genes: 1275

13. prephenate hydro-lyase (decarboxylating; phenylpyruvate-forming) (rxn01000_c0), EC 4.2.1.51, 4.2.1.91
   H+ + Prephenate -> H2O + CO2 + Phenylpyruvate  (cytosol)
   Genes: 1276 or 1276 or 1275

14. chorismate pyruvate-lyase (amino-accepting; anthranilate-forming) (rxn00726_c0), EC 4.1.3.27
   NH3 + Chorismate -> H2O + Pyruvate + H+ + Anthranilate  (cytosol)
   Genes: 1377 and 1376

15. Shikimate:NADP+ 3-oxidoreductase (rxn01740_c0), EC 1.1.1.25, 1.1.1.282
   NADP + Shikimate <-> NADPH + H+ + 3-Dehydroshikimate  (cytosol)
   Genes: 28

16. 3-Dehydroshikimate hydro-lyase (rxn01188_c0), EC 4.2.1.118
   3-Dehydroshikimate -> H2O + Protocatechuate  (cytosol)
   Genes: 1984

17. Phosphoenolpyruvate:D-erythrose-4-phosphate C-(1-carboxyvinyl)transferase (phosphate hydrolysing, 2-carboxy-2-oxoethyl-forming) (rxn01332_c0), EC 2.5.1.54, 4.1.2.15
   H2O + Phosphoenolpyruvate + D-Erythrose4-phosphate -> Phosphate + DAHP  (cytosol)
   Genes: 1343 and 1274

18. 2-Dehydro-3-deoxy-D-arabino-heptonate 7-phosphate phosphate-lyase (cyclyzing) (rxn02212_c0), EC 4.2.3.4
   DAHP -> Phosphate + 5-Dehydroquinate  (cytosol)
   Genes: 431

19. 3-Dehydroquinate hydro-lyase (rxn02213_c0), EC 4.2.1.10
   5-Dehydroquinate -> H2O + 3-Dehydroshikimate  (cytosol)
   Genes: 3820

20. L-arogenate:NAD+ oxidoreductase (rxn00525_c0), EC 1.3.1.43, 1.3.1.79
   NAD + Pretyrosine -> NADH + CO2 + L-Tyrosine  (cytosol)
   Genes: 1275

Genes: 1373, 1372, 432, 1275, 2106, 431, 1377, 1376, 1276, 28, 1194, 1984, 1374, 1375, 3820, 1343, 1274